# Cardiolipin Biosynthesis CL(20:3(5Z,8Z,11Z)/20:3(8Z,11Z,14Z)/20:4(8Z,11Z,14Z,17Z)/20:5(5Z,8Z,11Z,14Z,17Z)) (SMP0086683, PW087702)

Organism: Caenorhabditis elegans
Category: Metabolite Pathway / Metabolic

## Summary
Cardiolipin (CL) is an important component of the inner mitochondrial membrane where it constitutes about 20% of the total lipid composition. It is essential for the optimal function of numerous enzymes that are involved in mitochondrial energy metabolism (Wikipedia). Cardiolipin biosynthesis occurs mainly in the mitochondria, but there also exists an alternative synthesis route for CDP-diacylglycerol that takes place in the endoplasmic reticulum. This second route may supplement this pathway. All membrane-localized enzymes are coloured dark green in the image. First, dihydroxyacetone phosphate (or glycerone phosphate) from glycolysis is used by the cytosolic enzyme glycerol-3-phosphate dehydrogenase [NAD(+)] to synthesize sn-glycerol 3-phosphate. Second, the mitochondrial outer membrane enzyme glycerol-3-phosphate acyltransferase esterifies an acyl-group to the sn-1 position of sn-glycerol 3-phosphate to form 1-acyl-sn-glycerol 3-phosphate (lysophosphatidic acid or LPA). Third, the enzyme 1-acyl-sn-glycerol-3-phosphate acyltransferase converts LPA into phosphatidic acid (PA or 1,2-diacyl-sn-glycerol 3-phosphate) by esterifying an acyl-group to the sn-2 position of the glycerol backbone. PA is then transferred to the inner mitochondrial membrane to continue cardiolipin synthesis. Fourth, magnesium-dependent phosphatidate cytidylyltransferase catalyzes the conversion of PA into CDP-diacylglycerol. Fifth, CDP-diacylglycerol--glycerol-3-phosphate 3-phosphatidyltransferase synthesizes phosphatidylglycerophosphate (PGP). Sixth, phosphatidylglycerophosphatase and protein-tyrosine phosphatase dephosphorylates PGP to form phosphatidylglycerol (PG). Last, cardiolipin synthase catalyzes the synthesis of cardiolipin by transferring a phosphatidyl group from a second CDP-diacylglycerol to PG.

## Proteins
Probable glycerol-3-phosphate dehydrogenase 2 (gpdh-2, P34517); Probable cardiolipin synthase (CMP-forming) (crls-1, O01916); Uncharacterized protein (F13D11.3, Q19388); CDP-diacylglycerol--glycerol-3-phosphate 3-phosphatidyltransferase (pgs-1, Q9BL79); Phosphatidate cytidylyltransferase (cdgs-1, P53439); Putative 1-acyl-sn-glycerol-3-phosphate acyltransferase acl-1 (acl-1, Q93841); Probable glycerol-3-phosphate acyltransferase, mitochondrial (acl-6, Q22949)

## Metabolites
CDP-DG(20:3(5Z,8Z,11Z)/20:3(8Z,11Z,14Z)); CDP-DG(20:4(8Z,11Z,14Z,17Z)/20:5(5Z,8Z,11Z,14Z,17Z)); CL(20:3(5Z,8Z,11Z)/20:3(8Z,11Z,14Z)/20:4(8Z,11Z,14Z,17Z)/20:5(5Z,8Z,11Z,14Z,17Z)); Coenzyme A; Cytidine monophosphate; Cytidine triphosphate; Dihomo-gamma-Linolenoyl-CoA; Dihydroxyacetone phosphate; Glycerol 3-phosphate; Hydrogen Ion; LPA(20:3(5Z,8Z,11Z)/0:0); Meadoyl-CoA; NAD; NADH; PA(20:3(5Z,8Z,11Z)/20:3(8Z,11Z,14Z)); PG(20:3(5Z,8Z,11Z)/20:3(8Z,11Z,14Z)); PGP(20:3(5Z,8Z,11Z)/20:3(8Z,11Z,14Z)); Phosphate; Pyrophosphate; Water

## Reactions
1. NADH + Dihydroxyacetone phosphate + Hydrogen Ion => NAD + Glycerol 3-phosphate; enzyme: Glycerol-3-phosphate dehydrogenase [NAD(+)], cytoplasmic (gpdh-2)
2. Meadoyl-CoA + Glycerol 3-phosphate => Coenzyme A + LPA(20:3(5Z,8Z,11Z)/0:0); enzyme: Probable glycerol-3-phosphate acyltransferase, mitochondrial (acl-6)
3. Dihomo-gamma-Linolenoyl-CoA + LPA(20:3(5Z,8Z,11Z)/0:0) => Coenzyme A + PA(20:3(5Z,8Z,11Z)/20:3(8Z,11Z,14Z)); enzyme: Putative 1-acyl-sn-glycerol-3-phosphate acyltransferase acl-1 (acl-1)
4. Transport: PA(20:3(5Z,8Z,11Z)/20:3(8Z,11Z,14Z)) [Mitochondrial Outer Membrane] => PA(20:3(5Z,8Z,11Z)/20:3(8Z,11Z,14Z)) [Mitochondrial Inner Membrane]
5. Cytidine triphosphate + PA(20:3(5Z,8Z,11Z)/20:3(8Z,11Z,14Z)) => CDP-DG(20:3(5Z,8Z,11Z)/20:3(8Z,11Z,14Z)) + Pyrophosphate; enzyme: Phosphatidate cytidylyltransferase (cdgs-1); EC 2.7.7.41
6. CDP-DG(20:3(5Z,8Z,11Z)/20:3(8Z,11Z,14Z)) + Glycerol 3-phosphate => Cytidine monophosphate + PGP(20:3(5Z,8Z,11Z)/20:3(8Z,11Z,14Z)); enzyme: CDP-diacylglycerol--glycerol-3-phosphate 3-phosphatidyltransferase (pgs-1); EC 2.7.8.5
7. Water + PGP(20:3(5Z,8Z,11Z)/20:3(8Z,11Z,14Z)) => PG(20:3(5Z,8Z,11Z)/20:3(8Z,11Z,14Z)) + Phosphate; enzyme: Uncharacterized protein (F13D11.3)
8. PG(20:3(5Z,8Z,11Z)/20:3(8Z,11Z,14Z)) + CDP-DG(20:4(8Z,11Z,14Z,17Z)/20:5(5Z,8Z,11Z,14Z,17Z)) => Cytidine monophosphate + CL(20:3(5Z,8Z,11Z)/20:3(8Z,11Z,14Z)/20:4(8Z,11Z,14Z,17Z)/20:5(5Z,8Z,11Z,14Z,17Z)); enzyme: Probable cardiolipin synthase (CMP-forming) (crls-1)

## Linked pathways
Glycolysis via Dihydroxyacetone phosphate

## References
PMID 22409430, PMID 28978773, PMID 26121959, PMID 7906398, PMID 9851916, PMID 24449268